# De Novo Triacylglycerol Biosynthesis TG(20:2(11Z,14Z)/22:6(4Z,7Z,10Z,13Z,16Z,19Z)/20:5(5Z,8Z,11Z,14Z,17Z)) (PW162072)

Organism: Bos taurus
Category: Metabolic
Propagated by homology from PW035728

## Reactions among these elements
1. Dihydroxyacetone phosphate + NADH => Glycerol 3-phosphate + NAD; catalysed by Glycerol-3-phosphate dehydrogenase [NAD(+)], cytoplasmic (GPD1)
2. Eicosadienoyl-CoA + Glycerol 3-phosphate => Coenzyme A + LysoPA(20:2(11Z,14Z)/0:0); catalysed by Glycerol-3-phosphate acyltransferase (GNPAT)
3. LysoPA(20:2(11Z,14Z)/0:0) + Docosahexaenoyl-CoA => Coenzyme A + PA(20:2(11Z,14Z)/22:6(4Z,7Z,10Z,13Z,16Z,19Z)); catalysed by 1-Acyl-sn-glycerol-3-phosphate acyltransferase (AGPAT1)
4. PA(20:2(11Z,14Z)/22:6(4Z,7Z,10Z,13Z,16Z,19Z)) + Water => DG(20:2(11Z,14Z)/22:6(4Z,7Z,10Z,13Z,16Z,19Z)/0:0) + Phosphate; catalysed by Phosphatidate phosphatase
5. DG(20:2(11Z,14Z)/22:6(4Z,7Z,10Z,13Z,16Z,19Z)/0:0) + Eicosapentaenoyl-CoA => TG(20:2(11Z,14Z)/22:6(4Z,7Z,10Z,13Z,16Z,19Z)/20:5(5Z,8Z,11Z,14Z,17Z)) + Coenzyme A; catalysed by Diacylglycerol O-acyltransferase

## Proteins
Glycerol-3-phosphate dehydrogenase [NAD(+)], cytoplasmic (GPD1, Q5EA88)

## Metabolites
Coenzyme A; DG(20:2(11Z,14Z)/22:6(4Z,7Z,10Z,13Z,16Z,19Z)/0:0); Dihydroxyacetone phosphate; Docosahexaenoyl-CoA; Eicosadienoyl-CoA; Eicosapentaenoyl-CoA; Glycerol 3-phosphate; Hydrogen Ion; LysoPA(20:2(11Z,14Z)/0:0); NAD; NADH; PA(20:2(11Z,14Z)/22:6(4Z,7Z,10Z,13Z,16Z,19Z)); Phosphate; TG(20:2(11Z,14Z)/22:6(4Z,7Z,10Z,13Z,16Z,19Z)/20:5(5Z,8Z,11Z,14Z,17Z)); Water

## Summary
A triglyceride (TG, triacylglycerol, TAG, or triacylglyceride) is an ester derived from glycerol and three fatty acids. Triglycerides are the main constituents of body fat in humans and other animals, as well as vegetable fat. They are also present in the blood to enable the bidirectional transference of adipose fat and blood glucose from the liver, and are a major component of human skin oils. (Wikipedia) De novo biosynthesis of triglycerides is also known as the phosphatidic acid pathway, and it is mainly associated with the liver and adipose tissue. All membrane-localized enzymes are coloured dark green in the image. First, dihydroxyacetone phosphate (or glycerone phosphate) from glycolysis is used by the cytosolic enzyme glycerol-3-phosphate dehydrogenase [NAD(+)] to synthesize sn-glycerol 3-phosphate. Second, the mitochondrial outer membrane enzyme glycerol-3-phosphate acyltransferase esterifies an acyl-group to the sn-1 position of sn-glycerol 3-phosphate to form 1-acyl-sn-glycerol 3-phosphate (lysophosphatidic acid or LPA). The next three steps are localized to the endoplasmic reticulum membrane. The enzyme 1-acyl-sn-glycerol-3-phosphate acyltransferase converts LPA into phosphatidic acid (1,2-diacyl-sn-glycerol 3-phosphate) by esterifying an acyl-group to the sn-2 position of the glycerol backbone. Next, magnesium-dependent phosphatidate phosphatase catalyzes the conversion of phosphatidic acid into diacylglycerol. Last, the enzyme diacylglycerol O-acyltransferase synthesizes triacylglycerol from diacylglycerol and a fatty acyl-CoA.